AGORA 1.03 Staphylococcus pettenkoferi VCU012: Oxidative phosphorylation
Organism: Staphylococcus pettenkoferi VCU012
3 reactions and 5 genes.

reaction | equation | compartment | EC | gene rule | PMID
CCOuq: Cytochrome Cbb3 oxidase (Ubiquinol) | 4 H+ [cytosol] + 0.5 O2 [cytosol] + Ubiquinol-8 [cytosol] -> H2O [cytosol] + 4 H+ [extracellular space] + Ubiquinone-8 [cytosol] | several | - | 904314.5.peg.1033 and 904314.5.peg.1034 and 904314.5.peg.1035 and 904314.5.peg.1036 | -
CYOmq: Cytochrome oxidase, proton pump (Menaquinol) | 4 H+ [cytosol] + Menaquinol 8 [cytosol] + 0.5 O2 [cytosol] -> H2O [cytosol] + 4 H+ [extracellular space] + Menaquinone 8 [cytosol] | several | - | 904314.5.peg.1033 and 904314.5.peg.1034 and 904314.5.peg.1035 and 904314.5.peg.1036 | -
PPA: Inorganic Diphosphatase | H2O + Diphosphate -> H+ + 2 phosphate | cytosol | 3.6.1.1 | g.28242.CDS.2119 | -

Genes: 904314.5.peg.1033, 904314.5.peg.1034, 904314.5.peg.1035, 904314.5.peg.1036, g.28242.CDS.2119